1121308.8.PATRIC.KEGGprot.bhi (csbl/cdifficile_diet_interactions): Pyrimidine metabolism
Organism: an organism or community that the file does not name
59 reactions and 57 genes.
The model file names no subsystems; reactions are grouped by the subsystem or pathway that their identifiers have in BiGG, VMH, KEGG or MetaCyc, so a group may be only a fragment of its pathway.
Identifiers like cdf:CD630_18990 are KEGG genes, often of other species, which seem to stand in for this genome's matching genes.

1. Dcmp Aminohydrolase, EC 3.5.4.12
   dCMP + H2O + H+ <-> dUMP + NH3  (cytosol)
   Genes: cdf:CD630_18990 or cdf:CD630_34770

2. 5'-Nucleotidase (Dump), EC 3.1.3.5
   H2O + dUMP -> Phosphate + Deoxyuridine  (cytosol)
   Genes: cdf:CD630_25370 or caqu:CAQU_08040 or cck:Ccar_23420 or tco:Theco_1499 or csh:Closa_3590

3. deoxyuridine:orthophosphate 2-deoxy-D-ribosyltransferase, EC 2.4.2.1, 2.4.2.23, 2.4.2.3
   Deoxyuridine + Phosphate <-> Uracil + deoxyribose-1-phosphate  (cytosol)
   Genes: ols:Olsu_1422 or pdc:CDIF630_01374 or cdc:CD196_1084

4. Uridine:Phosphate Alpha-D-Ribosyltransferase, EC 2.4.2.2, 2.4.2.3
   Phosphate + Uridine <-> Uracil + Ribose 1-phosphate  (cytosol)
   Genes: pdc:CDIF630_01374 or cdf:CD630_16600

5. UMP diphosphorylase, EC 2.4.2.9
   Uracil + PRPP -> PPi + H+ + UMP  (cytosol)
   Genes: cdf:CD630_34790 or cdf:CD630_25950

6. Ump Kinase, EC 2.7.4.14, 2.7.4.22, 2.7.4.4
   UMP + ATP + H+ <-> ADP + UDP  (cytosol)
   Genes: anr:Ana3638_08375 or cdc:CD196_1736 or cdf:CD630_21380

7. ITP:uridine 5'-phosphotransferase, EC 2.7.1.48
   ITP + Uridine <-> IDP + H+ + UMP  (cytosol)
   Genes: cdf:CD630_05570 or ial:IALB_0134

8. ITP:cytidine 5'-phosphotransferase, EC 2.7.1.48
   ITP + Cytidine <-> CMP + H+ + IDP  (cytosol)
   Genes: cdf:CD630_05570 or ial:IALB_0134

9. dUTP:uridine 5'-phosphotransferase, EC 2.7.1.48
   Uridine + dUTP <-> dUDP + H+ + UMP  (cytosol)
   Genes: cdf:CD630_05570 or ial:IALB_0134

10. dGTP:uridine 5'-phosphotransferase, EC 2.7.1.48
   dGTP + Uridine <-> H+ + UMP + dGDP  (cytosol)
   Genes: cdf:CD630_05570 or ial:IALB_0134

11. GTP:uridine 5'-phosphotransferase, EC 2.7.1.48
   GTP + Uridine <-> GDP + H+ + UMP  (cytosol)
   Genes: cdf:CD630_05570 or ial:IALB_0134

12. UTP:uridine 5'-phosphotransferase, EC 2.7.1.48
   UTP + Uridine <-> UDP + H+ + UMP  (cytosol)
   Genes: cdf:CD630_05570 or ial:IALB_0134

13. dCTP:uridine 5'-phosphotransferase, EC 2.7.1.48
   Uridine + dCTP <-> H+ + UMP + dCDP  (cytosol)
   Genes: cdf:CD630_05570 or ial:IALB_0134

14. dTTP:uridine 5'-phosphotransferase, EC 2.7.1.48
   Uridine + TTP <-> H+ + UMP + dTDP  (cytosol)
   Genes: cdf:CD630_05570 or ial:IALB_0134

15. ATP:uridine 5'-phosphotransferase, EC 2.7.1.48
   ATP + Uridine <-> ADP + H+ + UMP  (cytosol)
   Genes: cdf:CD630_05570 or ial:IALB_0134

16. dATP:uridine 5'-phosphotransferase, EC 2.7.1.48
   dATP + Uridine <-> H+ + UMP + dADP  (cytosol)
   Genes: cdf:CD630_05570 or ial:IALB_0134

17. Rxnqt-4150, EC 3.1.3.5
   H2O + UMP -> Phosphate + Uridine  (cytosol)
   Genes: cdf:CD630_25370 or caqu:CAQU_08040 or cck:Ccar_23420 or tco:Theco_1499 or csh:Closa_3590

18. Cytidine Deaminase, EC 3.5.4.5
   H2O + H+ + Cytidine <-> NH3 + Uridine  (cytosol)
   Genes: cdf:CD630_24380

19. dATP:cytidine 5'-phosphotransferase, EC 2.7.1.48
   dATP + Cytidine <-> CMP + H+ + dADP  (cytosol)
   Genes: cdf:CD630_05570 or ial:IALB_0134

20. dTTP:cytidine 5'-phosphotransferase, EC 2.7.1.48
   TTP + Cytidine <-> dTDP + CMP + H+  (cytosol)
   Genes: cdf:CD630_05570 or ial:IALB_0134

21. Thymidylate Kinase, EC 2.7.4.12, 2.7.4.13, 2.7.4.9
   ATP + H+ + dTMP <-> ADP + dTDP  (cytosol)
   Genes: cdf:CD630_35500

22. Cytidylate Kinase, EC 2.7.4.14, 2.7.4.25
   ATP + H+ + dCMP <-> dCDP + ADP  (cytosol)
   Genes: anr:Ana3638_08375 or cdc:CD196_1736

23. dCTP:cytidine 5'-phosphotransferase, EC 2.7.1.48
   dCTP + Cytidine <-> CMP + H+ + dCDP  (cytosol)
   Genes: cdf:CD630_05570 or ial:IALB_0134

24. dGTP:cytidine 5'-phosphotransferase, EC 2.7.1.48
   dGTP + Cytidine <-> CMP + H+ + dGDP  (cytosol)
   Genes: cdf:CD630_05570 or ial:IALB_0134

25. dUTP:cytidine 5'-phosphotransferase, EC 2.7.1.48
   dUTP + Cytidine <-> CMP + H+ + dUDP  (cytosol)
   Genes: cdf:CD630_05570 or ial:IALB_0134

26. Cytidine:orthophosphate alpha-D-ribosyltransferase, EC 2.4.2.2
   Cytosine + Ribose 1-phosphate -> Phosphate + Cytidine  (cytosol)
   Genes: pdc:CDIF630_01374 or cdf:CD630_16600

27. UTP:cytidine 5'-phosphotransferase, EC 2.7.1.48
   UTP + Cytidine <-> UDP + CMP + H+  (cytosol)
   Genes: cdf:CD630_05570 or ial:IALB_0134

28. ATP:cytidine 5'-phosphotransferase, EC 2.7.1.-, 2.7.1.213, 2.7.1.48
   ATP + Cytidine <-> ADP + CMP + H+  (cytosol)
   Genes: cdf:CD630_05570 or ial:IALB_0134

29. GTP:cytidine 5'-phosphotransferase, EC 2.7.1.-, 2.7.1.48
   GTP + Cytidine <-> GDP + CMP + H+  (cytosol)
   Genes: cdf:CD630_05570 or ial:IALB_0134

30. Thymidine:Phosphate Deoxy-Alpha-D-Ribosyltransferase, EC 2.4.2.2, 2.4.2.4
   Thymidine + Phosphate <-> Thymine + deoxyribose-1-phosphate  (cytosol)
   Genes: pdc:CDIF630_01374 or cdf:CD630_16600

31. 5-Methylcytosine aminohydrolase, EC 3.5.4.1
   5-Methylcytosine + H2O + H+ <-> Thymine + NH3  (cytosol)
   Genes: loki:Lokiarch_40350

32. Deoxycytidine aminohydrolase, EC 3.5.4.14, 3.5.4.5
   H2O + H+ + Deoxycytidine <-> NH3 + Deoxyuridine  (cytosol)
   Genes: cdf:CD630_24380

33. ATP:deoxyuridine 5'-phosphotransferase, EC 2.7.1.21
   ATP + Deoxyuridine <-> ADP + H+ + dUMP  (cytosol)

34. 5,10-Methylenetetrahydrofolate,Nadph:Dump C-Methyltransferase, EC 2.1.1.148
   5-10-Methylenetetrahydrofolate + dUMP + FADH2 <-> FAD + Tetrahydrofolate + dTMP  (cytosol)
   Genes: cdf:CD630_00540

35. 5'-nucleotidase (dTMP), EC 3.1.3.35, 3.1.3.5
   dTMP + H2O -> Phosphate + Thymidine  (cytosol)
   Genes: cdf:CD630_25370 or caqu:CAQU_08040 or cck:Ccar_23420 or tco:Theco_1499 or csh:Closa_3590

36. Thioredoxin Reductase (Nadph), EC 1.6.4.5, 1.8.1.9
   NADPH + H+ + trdox <-> NADP + trdrd  (cytosol)
   Genes: pdc:CDIF630_01876 or cdf:CD630_23560 or cdf:CD630_21170 or mkr:MKOR_10210 or chy:CHY_0560 or mcht:MCHIJ_41150

37. Dutp Pyrophosphatase, EC 3.6.1.19, 3.6.1.23
   dUTP + H2O -> PPi + 2 H+ + dUMP  (cytosol)
   Genes: cdf:CD630_24030 or cst:CLOST_0588 or fat:DVK85_12320 or ntr:B0W44_04475 or lyz:DCE79_09925

38. Cytidylate Kinase, EC 2.7.4.14, 2.7.4.25
   ATP + CMP + H+ <-> CDP + ADP  (cytosol)
   Genes: anr:Ana3638_08375 or cdc:CD196_1736

39. OPRT, EC 2.4.2.10
   Orotidylic acid + PPi + H+ <-> Orotate + PRPP  (cytosol)
   Genes: cdf:CD630_01870

40. (S)-Dihydroorotate:Nad+ Oxidoreductase, EC 1.3.1.14, 1.3.3.2
   NAD + S-Dihydroorotate <-> NADH + H+ + Orotate  (cytosol)
   Genes: abi:Aboo_0832 or cdf:CD630_01860 or tsu:Tresu_2513 or roc:HF520_15120

41. Dihydroorotase, EC 3.5.2.3
   N-Carbamoyl-L-aspartate + H+ <-> S-Dihydroorotate + H2O  (cytosol)
   Genes: cdf:CD630_36430 or cdc:CD196_1398 or ful:C4N20_09200

42. Dihydroorotate Dehydrogenase (Ambiguous), EC 1.3.3.1, 1.3.98.1
   O2 + S-Dihydroorotate -> H2O2 + Orotate  (cytosol)
   Genes: cdf:CD630_20770

43. 2',3'-Cyclic UMP 3'-nucleotidohydrolase, EC 3.1.4.16
   2',3'-Cyclic UMP + H2O <-> 3'-UMP + H+  (cytosol)
   Genes: psor:RSJ16_04585 or cck:Ccar_23420 or psor:RSJ16_04590

44. 3'-nucleotidase (3'-UMP), EC 3.1.3.6
   H2O + 3'-UMP -> Phosphate + Uridine  (cytosol)
   Genes: psor:RSJ16_04585 or cck:Ccar_23420 or psor:RSJ16_04590

45. 2',3'-Cyclic CMP 3'-nucleotidohydrolase, EC 3.1.4.16
   2',3'-Cyclic CMP + H2O <-> 3'-CMP + H+  (cytosol)
   Genes: psor:RSJ16_04585 or cck:Ccar_23420 or psor:RSJ16_04590

46. 3'-nucleotidase (3'-cMP), EC 3.1.3.6
   H2O + 3'-CMP -> Phosphate + Cytidine  (cytosol)
   Genes: psor:RSJ16_04585 or cck:Ccar_23420 or psor:RSJ16_04590

47. CARBPSYN-RXN, EC 6.3.5.5
   H2O + 2 ATP + L-Glutamine + H2CO3 -> Carbamoylphosphate + 2 ADP + Phosphate + L-Glutamate + 2 H+  (cytosol)
   Genes: cdf:CD630_35900 or cdf:CD630_35890 or cdf:CD630_35910 or cdf:CD630_35880 or haxi:HAALTHF_04080n or ctc:CTC_01706

48. ODCase, EC 4.1.1.23
   H+ + Orotidylic acid -> CO2 + UMP  (cytosol)
   Genes: cdf:CD630_35920

49. 5'-Nucleotidase (Dcmp), EC 3.1.3.-, 3.1.3.5
   H2O + dCMP -> Deoxycytidine + Phosphate  (cytosol)
   Genes: cdf:CD630_25370 or caqu:CAQU_08040 or cck:Ccar_23420 or tco:Theco_1499 or csh:Closa_3590

50. Cytidine-5'-Monophosphate Phosphohydrolase, EC 3.1.3.5, 3.1.3.91
   H2O + CMP -> Phosphate + Cytidine  (cytosol)
   Genes: cdf:CD630_25370 or caqu:CAQU_08040 or cck:Ccar_23420 or tco:Theco_1499 or csh:Closa_3590

51. Cytosine aminohydrolase, EC 3.5.4.1
   H2O + H+ + Cytosine -> NH3 + Uracil  (cytosol)
   Genes: loki:Lokiarch_40350

52. 3-Hydroxypropionate:Nadp+ Oxidoreductase, EC 1.1.1.-, 1.1.1.298
   Hydracrylic acid + NADP <-> NADPH + H+ + 3-Oxopropanoate  (cytosol)
   Genes: ccun:CCUN_0826

53. Dihydropyrimidinase, EC 3.5.2.2
   Hydrouracil + H2O <-> H+ + 3-Ureidopropanoate  (cytosol)
   Genes: cdf:CD630_31780 or cdf:CD630_20830

54. Beta-ureidopropionase, EC 3.5.1.6
   3-Ureidopropanoate + H2O + 2 H+ -> beta-Alanine + CO2 + NH3  (cytosol)
   Genes: rge:RGE_10000

55. 5,6-Dihydrothymine amidohydrolase, EC 3.5.2.2
   Dihydrothymine + H2O <-> 3-Ureidoisobutyrate + H+  (cytosol)
   Genes: cdf:CD630_31780 or cdf:CD630_20830

56. 3-Ureidoisobutyrate amidohydrolase, EC 3.5.1.6
   3-Ureidoisobutyrate + H2O + 2 H+ -> L-3-Amino-isobutyrate + CO2 + NH3  (cytosol)
   Genes: rge:RGE_10000

57. P1,P4-Bis(5'-Uridyl)-Tetraphosphate Uridylohydrolase, EC 3.6.1.17
   UppppU + H2O -> UTP + H+ + UMP  (cytosol)
   Genes: tth:TT_C1859

58. CTP synthase, EC 6.3.4.2
   H2O + ATP + L-Glutamine + UTP -> ADP + Phosphate + L-Glutamate + CTP + 2 H+  (cytosol)
   Genes: hhm:BN341_18130

59. Utp:Ammonia Ligase (Adp-Forming), EC 6.3.4.2
   ATP + NH3 + UTP -> ADP + Phosphate + CTP + 2 H+  (cytosol)
   Genes: hhm:BN341_18130